A KEGG organism pathway
Organism: Bacillus anthracis A16 (Prokaryotes > Bacteria > Bacilli > Bacillus)
Genes are placed on KEGG's reference pathway by orthology. The organism may not use every step.
Only part of this genome's gene assignments is listed here.

Reaction sequence 1 (genes listed for only part of it)
1. Pyruvate => (S)-2-Acetolactate. (S)-2-Acetolactate + CO2 <=> 2 Pyruvate (R00226, EC 2.2.1.6). Catalysed by acetolactate synthase I/II/III large subunit: A16_09470, A16_14620, A16_18880; acetolactate synthase I/III small subunit: A16_14630, A16_18890.
2. (S)-2-Acetolactate <=> 3-Hydroxy-3-methyl-2-oxobutanoic acid. Reaction R05071.
3. 3-Hydroxy-3-methyl-2-oxobutanoic acid <=> (R)-2,3-Dihydroxy-3-methylbutanoate. Reaction R04440.
4. (R)-2,3-Dihydroxy-3-methylbutanoate => 3-Methyl-2-oxobutanoic acid. (R)-2,3-Dihydroxy-3-methylbutanoate <=> 3-Methyl-2-oxobutanoic acid + H2O (R04441, EC 4.2.1.9). Catalysed by dihydroxy-acid dehydratase: A16_18910.
5. 3-Methyl-2-oxobutanoic acid => L-Valine. L-Valine + 2-Oxoglutarate <=> 3-Methyl-2-oxobutanoic acid + L-Glutamate (R01214, EC 2.6.1.42). Catalysed by branched-chain amino acid aminotransferase: A16_14610, A16_18870.
6. New starting compound: 2-Oxobutanoate => (S)-2-Aceto-2-hydroxybutanoate. Pyruvate + 2-Oxobutanoate <=> (S)-2-Aceto-2-hydroxybutanoate + CO2 (R08648, EC 2.2.1.6). Catalysed by acetolactate synthase I/II/III large subunit: A16_09470, A16_14620, A16_18880; acetolactate synthase I/III small subunit: A16_14630, A16_18890.
7. (S)-2-Aceto-2-hydroxybutanoate <=> (R)-3-Hydroxy-3-methyl-2-oxopentanoate. Reaction R05069.
8. (R)-3-Hydroxy-3-methyl-2-oxopentanoate <=> (R)-2,3-Dihydroxy-3-methylpentanoate. Reaction R05068.
9. (R)-2,3-Dihydroxy-3-methylpentanoate => (S)-3-Methyl-2-oxopentanoic acid. (R)-2,3-Dihydroxy-3-methylpentanoate <=> (S)-3-Methyl-2-oxopentanoic acid + H2O (R05070, EC 4.2.1.9). Catalysed by dihydroxy-acid dehydratase: A16_18910.
10. (S)-3-Methyl-2-oxopentanoic acid => L-Isoleucine. L-Isoleucine + 2-Oxoglutarate <=> (S)-3-Methyl-2-oxopentanoic acid + L-Glutamate (R02199, EC 2.6.1.42). Catalysed by branched-chain amino acid aminotransferase: A16_14610, A16_18870.

Reaction sequence 2
1. 3-Methyl-2-oxobutanoic acid + Acetyl-CoA => alpha-Isopropylmalate. alpha-Isopropylmalate + CoA <=> Acetyl-CoA + 3-Methyl-2-oxobutanoic acid + H2O (R01213, EC 2.3.3.13). Catalysed by 2-isopropylmalate synthase: A16_14650.
2. alpha-Isopropylmalate <=> (2R,3S)-3-Isopropylmalate. alpha-Isopropylmalate <=> 2-Isopropylmaleate + H2O (R03968, EC 4.2.1.33). Catalysed by 3-isopropylmalate/(R)-2-methylmalate dehydratase large subunit: A16_14670; 3-isopropylmalate/(R)-2-methylmalate dehydratase small subunit: A16_14680. Then: (2R,3S)-3-Isopropylmalate <=> 2-Isopropylmaleate + H2O (R04001, EC 4.2.1.33). Catalysed by 3-isopropylmalate/(R)-2-methylmalate dehydratase large subunit: A16_14670; 3-isopropylmalate/(R)-2-methylmalate dehydratase small subunit: A16_14680.
3. (2R,3S)-3-Isopropylmalate => 4-Methyl-2-oxopentanoate. (2R,3S)-3-Isopropylmalate + NAD+ <=> (2S)-2-Isopropyl-3-oxosuccinate + NADH + H+ (R04426, EC 1.1.1.85). Catalysed by 3-isopropylmalate dehydrogenase: A16_14660. Then: 4-Methyl-2-oxopentanoate + CO2 <=> (2S)-2-Isopropyl-3-oxosuccinate (R01652). Non-enzymatic.

Reaction sequence 3 (genes listed for only part of it)
1. Pyruvate => (R)-2-Methylmalate. Reaction R07399.
2. (R)-2-Methylmalate => 2-Methylmaleate. (R)-2-Methylmalate <=> 2-Methylmaleate + H2O (R03896, EC 4.2.1.35). Catalysed by 3-isopropylmalate/(R)-2-methylmalate dehydratase large subunit: A16_14670; 3-isopropylmalate/(R)-2-methylmalate dehydratase small subunit: A16_14680.
3. 2-Methylmaleate => D-erythro-3-Methylmalate. 2-Methylmaleate + H2O <=> D-erythro-3-Methylmalate (R03898, EC 4.2.1.35). Catalysed by 3-isopropylmalate/(R)-2-methylmalate dehydratase large subunit: A16_14670; 3-isopropylmalate/(R)-2-methylmalate dehydratase small subunit: A16_14680.
4. D-erythro-3-Methylmalate => 2-Oxobutanoate. 2-Oxobutanoate + CO2 + NADH + H+ <=> D-erythro-3-Methylmalate + NAD+ (R00994, EC 1.1.1.85). Catalysed by 3-isopropylmalate dehydrogenase: A16_14660.

Further reactions
  L-Threonine => 2-Oxobutanoate. L-Threonine <=> 2-Oxobutanoate + Ammonia (R00996, EC 4.3.1.19). Catalysed by threonine dehydratase: A16_25000.
  3-Methyl-2-oxobutanoic acid => L-Valine. L-Valine + H2O + NAD+ <=> 3-Methyl-2-oxobutanoic acid + Ammonia + NADH + H+ (R01434, EC 1.4.1.9). Catalysed by leucine dehydrogenase: A16_43840.
  (S)-3-Methyl-2-oxopentanoic acid => L-Isoleucine. L-Isoleucine + NAD+ + H2O <=> (S)-3-Methyl-2-oxopentanoic acid + Ammonia + NADH + H+ (R02196, EC 1.4.1.9). Catalysed by leucine dehydrogenase: A16_43840.
  L-Leucine <=> 4-Methyl-2-oxopentanoate. L-Leucine + H2O + NAD+ <=> 4-Methyl-2-oxopentanoate + Ammonia + NADH + H+ (R01088, EC 1.4.1.9). Catalysed by leucine dehydrogenase: A16_43840.
  L-Leucine <=> 4-Methyl-2-oxopentanoate. L-Leucine + 2-Oxoglutarate <=> 4-Methyl-2-oxopentanoate + L-Glutamate (R01090, EC 2.6.1.42). Catalysed by branched-chain amino acid aminotransferase: A16_14610, A16_18870.

Name of this pathway: Valine, leucine and isoleucine biosynthesis - Bacillus anthracis A16
KEGG pathway bant00290
Class: Metabolism > Amino acid metabolism

Modules complete in this genome
  Valine/isoleucine biosynthesis, pyruvate => valine / 2-oxobutanoate => isoleucine (M00019)
  Isoleucine biosynthesis, threonine => 2-oxobutanoate => isoleucine (M00570)
  Leucine biosynthesis, 2-oxoisovalerate => 2-oxoisocaproate (M00432)
